A KEGG organism pathway
Organism: Helicobacter pylori HPAG1 (Prokaryotes > Bacteria > Campylobacterota > Helicobacter)
Projected from a reference pathway through KEGG orthologs, so not all of it need apply to this organism.

Reaction sequence 1:
(1) Phosphatidate => CDP-diacylglycerol. CTP + Phosphatidate <=> Diphosphate + CDP-diacylglycerol (R01799, EC 2.7.7.41). Catalysed by phosphatidate cytidylyltransferase: HPAG1_0216.
(2) CDP-diacylglycerol => Phosphatidylserine. CDP-diacylglycerol + L-Serine <=> CMP + Phosphatidylserine (R01800, EC 2.7.8.8). Catalysed by CDP-diacylglycerol---serine O-phosphatidyltransferase: HPAG1_0376.
(3) Phosphatidylserine => Phosphatidylethanolamine. Phosphatidylserine <=> Phosphatidylethanolamine + CO2 (R02055, EC 4.1.1.65). Catalysed by phosphatidylserine decarboxylase: HPAG1_1304.

Further reactions:
* 1,2-Diacyl-sn-glycerol => Phosphatidate. ATP + 1,2-Diacyl-sn-glycerol <=> ADP + Phosphatidate (R02240, EC 2.7.1.107). Catalysed by diacylglycerol kinase (ATP): HPAG1_0685.
* Phosphatidylcholine => 1-Acyl-sn-glycero-3-phosphocholine. Phosphatidylcholine + H2O <=> 1-Acyl-sn-glycero-3-phosphocholine + Fatty acid (R01315, EC 3.1.1.4). Catalysed by phospholipase A1/A2: HPAG1_0475.
* Phosphatidylcholine => 2-Acyl-sn-glycero-3-phosphocholine. Phosphatidylcholine + H2O <=> 2-Acyl-sn-glycero-3-phosphocholine + Fatty acid (R01316, EC 3.1.1.32). Catalysed by phospholipase A1/A2: HPAG1_0475.
* sn-Glycerol 3-phosphate <=> Glycerone phosphate. sn-Glycerol 3-phosphate + NAD+ <=> Glycerone phosphate + NADH + H+ (R00842, EC 1.1.1.94). Catalysed by glycerol-3-phosphate dehydrogenase (NAD(P)+): HPAG1_0945.
* 1-Acyl-sn-glycerol 3-phosphate => Phosphatidate. Phosphatidate + CoA <=> 1-Acyl-sn-glycerol 3-phosphate + Acyl-CoA (R02241, EC 2.3.1.51). Catalysed by 1-acyl-sn-glycerol-3-phosphate acyltransferase: HPAG1_1295.
* sn-Glycerol 3-phosphate <=> Glycerone phosphate. sn-Glycerol 3-phosphate + NADP+ <=> Glycerone phosphate + NADPH + H+ (R00844, EC 1.1.1.94). Catalysed by glycerol-3-phosphate dehydrogenase (NAD(P)+): HPAG1_0945.
* sn-Glycerol 3-phosphate => 1-Acyl-sn-glycerol 3-phosphate. Acyl phosphate + sn-Glycerol 3-phosphate <=> 1-Acyl-sn-glycerol 3-phosphate + Orthophosphate (R12241, EC 2.3.1.275). Catalysed by acyl phosphate:glycerol-3-phosphate acyltransferase: HPAG1_1403.
* Phosphatidylserine => 2-Acyl-sn-glycero-3-phosphoserine. Phosphatidylserine + H2O <=> 2-Acyl-sn-glycero-3-phosphoserine + Fatty acid (R04034, EC 3.1.1.32). Catalysed by phospholipase A1/A2: HPAG1_0475.
* Phosphatidylethanolamine => 1-Acyl-sn-glycero-3-phosphoethanolamine. Phosphatidylethanolamine + H2O <=> 1-Acyl-sn-glycero-3-phosphoethanolamine + Fatty acid (R02053, EC 3.1.1.4). Catalysed by phospholipase A1/A2: HPAG1_0475.
* Phosphatidylethanolamine => 2-Acyl-sn-glycero-3-phosphoethanolamine. Phosphatidylethanolamine + H2O <=> 2-Acyl-sn-glycero-3-phosphoethanolamine + Fatty acid (R02054, EC 3.1.1.32). Catalysed by phospholipase A1/A2: HPAG1_0475.
* CDP-diacylglycerol => Phosphatidate. CDP-diacylglycerol + H2O <=> CMP + Phosphatidate (R01797, EC 3.6.1.26). Catalysed by CDP-diacylglycerol pyrophosphatase: HPAG1_0854.
* CDP-diacylglycerol => Phosphatidylglycerophosphate. CDP-diacylglycerol + sn-Glycerol 3-phosphate <=> CMP + Phosphatidylglycerophosphate (R01801, EC 2.7.8.5). Catalysed by CDP-diacylglycerol---glycerol-3-phosphate 3-phosphatidyltransferase: HPAG1_0430.
* Phosphatidylglycerophosphate => Phosphatidylglycerol. Phosphatidylglycerophosphate + H2O <=> Phosphatidylglycerol + Orthophosphate (R02029, EC 3.1.3.27). Catalysed by phosphatidylglycerophosphatase A: HPAG1_0721.

The pathway described above: Glycerophospholipid metabolism - Helicobacter pylori HPAG1
KEGG pathway hpa00564
Class: Metabolism > Lipid metabolism

Modules complete in this genome:
* Phosphatidylethanolamine (PE) biosynthesis, PA => PS => PE (M00093)
